Xylene degradation in Enterobacter cloacae EcWSU1
Subsystem of Path2Models BMID000000141065, a genome-scale metabolic model of Enterobacter cloacae EcWSU1. It holds 7 reactions and 6 genes.
The model assigns no subsystems; reactions are grouped by the KEGG pathway of their KEGG reaction, so a group may be only a fragment of its pathway. Arrows are two-way because the pipeline did not curate directions.

1. acetaldehyde:NAD+ oxidoreductase (CoA-acetylating) (MNXR353_i), EC 1.2.1.10
   H(+) + NADH(2-) + acetyl-CoA(4-) ⇌ CoA + acetaldehyde + NAD(+)  (intracellular)
   Genes: EcWSU1_02588 or MetaCyc_GHCE_148_MONOMER or MetaCyc_GHCE_545_MONOMER

2. R05247 (MNXR15981_i), EC 1.13.11.-, 1.14.12.-
   H(+) + NADH(2-) + dioxygen + p-cumate ⇌ cis-5,6-dihydroxy-4-isopropylcyclohexa-1,3-dienecarboxylate + NAD(+)  (intracellular)
   Genes: EcWSU1_03737

3. 2-Hydroxy-5-methyl-cis,cis-muconate 2-Oxo-5-methyl-cis-muconate isomerase (MNXR30526_i), EC 5.3.2.-
   2-Hydroxy-5-methyl-cis,cis-muconate ⇌ 5-methyl-2-oxo-3-hexene-1,6-dioate  (intracellular)
   Genes: EcWSU1_02369

4. R05297 (MNXR55808_i), EC 4.2.1.132, 4.2.1.80
   2-Hydroxy-cis-hex-2,4-dienoate + H2O ⇌ 4-hydroxy-2-oxohexanoate  (intracellular)

5. R05298 (MNXR2998_i), EC 4.1.3.-, 4.1.3.39
   pyruvate + propanal ⇌ 4-hydroxy-2-oxohexanoate  (intracellular)

6. 3-Methylcatechol:oxygen 2,3-oxidoreductase(decyclizing) (MNXR54912_i), EC 1.13.11.-, 1.13.11.2
   H(+) + 2-Hydroxy-6-keto-2,4-heptadienoate ⇌ 3-methylcatechol + dioxygen  (intracellular)
   Genes: MetaCyc_GHCE_3809_MONOMER

7. 4-Methylcatechol:oxygen 2,3-oxidoreductase(decyclizing) (MNXR54920_i), EC 1.13.11.2
   H(+) + 2-Hydroxy-5-methyl-cis,cis-muconic semialdehyde ⇌ dioxygen + 4-methylcatechol  (intracellular)
   Genes: MetaCyc_GHCE_3809_MONOMER